Transport, extracellular in Pantoea dispersa
Subsystem of Pantoea.dispersa_18_model (LanCong07/maize), a genome-scale metabolic model of Pantoea dispersa. It holds 14 reactions.
The model file names no subsystems; reactions are grouped by the subsystem or pathway that their identifiers have in BiGG, VMH, KEGG or MetaCyc, so a group may be only a fragment of its pathway.

reaction | equation | compartment | EC | gene rule | PMID
N-acetylneuraminate proton symport | N-Acetylneuraminate [extracellular space] + H+ [extracellular space] => N-Acetylneuraminate [cytosol] + H+ [cytosol] | several | - | - | -
Benzoate transport (diffusion) | Benzoate [extracellular space] <=> Benzoate [cytosol] | several | - | none (spontaneous) | -
CO2 transporter via diffusion | CO2 [extracellular space] <=> CO2 [cytosol] | several | - | none (spontaneous) | -
H2O transport via diffusion | H2O [extracellular space] <=> H2O [cytosol] | several | - | none (spontaneous) | -
Lactose transport via proton symport | H+ [extracellular space] + Lactose [extracellular space] => H+ [cytosol] + Lactose [cytosol] | several | - | - | -
L methionine reversible transport via proton symport | H+ [extracellular space] + L-Methionine [extracellular space] => H+ [cytosol] + L-Methionine [cytosol] | several | - | - | -
Nmntp | H+ [extracellular space] + NMN [extracellular space] => H+ [cytosol] + NMN [cytosol] | several | - | - | -
Pantothenate reversible transport via proton symport | H+ [extracellular space] + (R)-Pantothenate [extracellular space] => H+ [cytosol] + (R)-Pantothenate [cytosol] | several | - | - | -
L proline reversible transport via proton symport | H+ [extracellular space] + L-Proline [extracellular space] => H+ [cytosol] + L-Proline [cytosol] | several | - | - | -
Boundary reactions, extracellular space, leaves the system: Fe2+.
Boundary reactions, extracellular space, both ways: L-Glutamine; Nicotinate; O2.
Boundary reactions, cytosol, both ways: Glyoxylate.